Path2Models BMID000000141622: Tetracycline biosynthesis
Organism: Micromonospora aurantiaca (strain ATCC 27029 / DSM 43813 / JCM 10878 / NBRC 16125 / INA 9442)
1 reaction and 5 genes.
The model assigns no subsystems; reactions are grouped by the KEGG pathway of their KEGG reaction, so a group may be only a fragment of its pathway. Arrows are two-way because the pipeline did not curate directions.

1. Acetyl-CoA:carbon-dioxide ligase (ADP-forming) (MNXR358_i), EC 6.4.1.2
   H(+) + malonyl-CoA(5-) + ADP + phosphate <=> acetyl-CoA(4-) + ATP + bicarbonate  (intracellular)
   Genes: Micau_0075 or Micau_3499 or Micau_3500 or Micau_3501 or Micau_0830